One subsystem of Hyphomicrobium-nitrativorans (paromita98/RECONSTRUCTION-OF-GENOME-SCALE-METABOLIC-MODEL), a genome-scale metabolic model of Hyphomicrobium nitrativorans: 7 reactions and 4 genes.

reaction | equation | compartment | EC | gene rule | PMID
L-Aspartate:2-oxoglutarate aminotransferase | 2-Oxoglutarate + L-Aspartate ⇌ L-Glutamate + Oxaloacetate | cytosol | 2.6.1.1 | NC_022997_1_1912872_1914077 | -
L-Phenylalanine:2-oxoglutarate aminotransferase | 2-Oxoglutarate + L-Phenylalanine ⇌ L-Glutamate + Phenylpyruvate | cytosol | 2.6.1.1, 2.6.1.57, 2.6.1.27 | NC_022997_1_1834355_1835497 or NC_022997_1_1912872_1914077 | -
L-Tyrosine:2-oxoglutarate aminotransferase | 2-Oxoglutarate + L-Tyrosine ⇌ L-Glutamate + p-hydroxyphenylpyruvate | cytosol | 2.6.1.1 | NC_022997_1_1834355_1835497 or NC_022997_1_1912872_1914077 | -
L-Cysteine:2-oxoglutarate aminotransferase | 2-Oxoglutarate + L-Cysteine ⇌ L-Glutamate + Mercaptopyruvate | cytosol | 2.6.1.3 | NC_022997_1_1912872_1914077 or NC_022997_1_3286014_3287189 or NC_022997_1_683362_682187 | -
L-Cysteate:2-oxoglutarate aminotransferase | 2-Oxoglutarate + L-Cysteate ⇌ L-Glutamate + 3-Sulfopyruvate | cytosol | 2.6.1.1 | NC_022997_1_1912872_1914077 | -
3-Sulfino-L-alanine:2-oxoglutarate aminotransferase | 2-Oxoglutarate + 3-Sulfinoalanine ⇌ L-Glutamate + 3-Sulfinopyruvate | cytosol | 2.6.1.1 | NC_022997_1_1912872_1914077 | -
L-erythro-4-Hydroxyglutamate:2-oxoglutarate aminotransferase | 2-Oxoglutarate + (2S,4R)-2-amino-4-hydroxypentanedioate ⇌ L-Glutamate + (2R)-2-hydroxy-4-oxopentanedioate | cytosol | 2.6.1.1 | NC_022997_1_1912872_1914077 | -

Genes: NC_022997_1_1912872_1914077, NC_022997_1_1834355_1835497, NC_022997_1_3286014_3287189, NC_022997_1_683362_682187

Subsystem: coenzyme M biosynthesis II